A KEGG organism pathway
Organism: Sagittula sp. P11 (Prokaryotes > Bacteria > Alphaproteobacteria > Sagittula)
The steps and any description are KEGG's general ones. This genome's genes are matched to them by orthology.

Reaction sequence 1:
Step 1: L-Aspartate => 4-Phospho-L-aspartate. ATP + L-Aspartate <=> ADP + 4-Phospho-L-aspartate (R00480, EC 2.7.2.4). Catalysed by aspartate kinase: CDO87_12125, CDO87_16150.
Step 2: 4-Phospho-L-aspartate => L-Aspartate 4-semialdehyde. L-Aspartate 4-semialdehyde + Orthophosphate + NADP+ <=> 4-Phospho-L-aspartate + NADPH + H+ (R02291, EC 1.2.1.11). Catalysed by aspartate-semialdehyde dehydrogenase: CDO87_08960.
Step 3: L-Aspartate 4-semialdehyde => (2S,4S)-4-Hydroxy-2,3,4,5-tetrahydrodipicolinate. L-Aspartate 4-semialdehyde + Pyruvate <=> (2S,4S)-4-Hydroxy-2,3,4,5-tetrahydrodipicolinate + H2O (R10147, EC 4.3.3.7). Catalysed by 4-hydroxy-tetrahydrodipicolinate synthase: CDO87_04920, CDO87_12050.
Step 4: (2S,4S)-4-Hydroxy-2,3,4,5-tetrahydrodipicolinate => 2,3,4,5-Tetrahydrodipicolinate. 2,3,4,5-Tetrahydrodipicolinate + NAD+ + H2O <=> (2S,4S)-4-Hydroxy-2,3,4,5-tetrahydrodipicolinate + NADH + H+ (R04198, EC 1.17.1.8). Catalysed by 4-hydroxy-tetrahydrodipicolinate reductase: CDO87_04975. Alternatively: 2,3,4,5-Tetrahydrodipicolinate + NADP+ + H2O <=> (2S,4S)-4-Hydroxy-2,3,4,5-tetrahydrodipicolinate + NADPH + H+ (R04199, EC 1.17.1.8). Catalysed by 4-hydroxy-tetrahydrodipicolinate reductase: CDO87_04975.
Step 5: 2,3,4,5-Tetrahydrodipicolinate => N-Succinyl-2-L-amino-6-oxoheptanedioate. Succinyl-CoA + 2,3,4,5-Tetrahydrodipicolinate + H2O <=> CoA + N-Succinyl-2-L-amino-6-oxoheptanedioate (R04365, EC 2.3.1.117). Catalysed by 2,3,4,5-tetrahydropyridine-2,6-dicarboxylate N-succinyltransferase: dapD (CDO87_08980).
Step 6: N-Succinyl-2-L-amino-6-oxoheptanedioate <=> N-Succinyl-LL-2,6-diaminoheptanedioate. N-Succinyl-LL-2,6-diaminoheptanedioate + 2-Oxoglutarate <=> N-Succinyl-2-L-amino-6-oxoheptanedioate + L-Glutamate (R04475, EC 2.6.1.17). Catalysed by acetylornithine/N-succinyldiaminopimelate aminotransferase: CDO87_14510.
Step 7: N-Succinyl-LL-2,6-diaminoheptanedioate => LL-2,6-Diaminoheptanedioate. N-Succinyl-LL-2,6-diaminoheptanedioate + H2O <=> Succinate + LL-2,6-Diaminoheptanedioate (R02734, EC 3.5.1.18). Catalysed by succinyl-diaminopimelate desuccinylase: CDO87_08995.
Step 8: LL-2,6-Diaminoheptanedioate <=> meso-2,6-Diaminoheptanedioate (R02735, EC 5.1.1.7). Catalysed by diaminopimelate epimerase: CDO87_07420.
Step 9: meso-2,6-Diaminoheptanedioate => L-Lysine. meso-2,6-Diaminoheptanedioate <=> L-Lysine + CO2 (R00451, EC 4.1.1.20). Catalysed by diaminopimelate decarboxylase: lysA (CDO87_09815), CDO87_02605.

Further reactions:
2-Oxoadipate <=> L-2-Aminoadipate. L-2-Aminoadipate + 2-Oxoglutarate <=> 2-Oxoadipate + L-Glutamate (R01939, EC 2.6.1.39). Catalysed by 2-aminoadipate transaminase: CDO87_02360.
N6-(L-1,3-Dicarboxypropyl)-L-lysine <=> L-Lysine. N6-(L-1,3-Dicarboxypropyl)-L-lysine + NAD+ + H2O <=> L-Lysine + 2-Oxoglutarate + NADH + H+ (R00715, EC 1.5.1.7). Catalysed by saccharopine dehydrogenase (NAD+, L-lysine forming): CDO87_06655.
meso-2,6-Diaminoheptanedioate => UDP-N-acetylmuramoyl-L-alanyl-gamma-D-glutamyl-meso-2,6-diaminopimelate. ATP + UDP-N-acetylmuramoyl-L-alanyl-D-glutamate + meso-2,6-Diaminoheptanedioate <=> ADP + Orthophosphate + UDP-N-acetylmuramoyl-L-alanyl-gamma-D-glutamyl-meso-2,6-diaminopimelate (R02788, EC 6.3.2.13). Catalysed by UDP-N-acetylmuramoyl-L-alanyl-D-glutamate--2,6-diaminopimelate ligase: CDO87_16915.
UDP-N-acetylmuramoyl-L-alanyl-gamma-D-glutamyl-meso-2,6-diaminopimelate => UDP-N-acetylmuramoyl-L-alanyl-D-glutamyl-6-carboxy-L-lysyl-D-alanyl-D-alanine. ATP + UDP-N-acetylmuramoyl-L-alanyl-gamma-D-glutamyl-meso-2,6-diaminopimelate + D-Alanyl-D-alanine <=> ADP + Orthophosphate + UDP-N-acetylmuramoyl-L-alanyl-D-glutamyl-6-carboxy-L-lysyl-D-alanyl-D-alanine (R04617, EC 6.3.2.10). Catalysed by UDP-N-acetylmuramoyl-tripeptide--D-alanyl-D-alanine ligase: CDO87_16920.
L-Homoserine <=> L-Aspartate 4-semialdehyde. L-Homoserine + NAD+ <=> L-Aspartate 4-semialdehyde + NADH + H+ (R01773, EC 1.1.1.3). Catalysed by homoserine dehydrogenase: CDO87_15870.
L-Homoserine <=> L-Aspartate 4-semialdehyde. L-Homoserine + NADP+ <=> L-Aspartate 4-semialdehyde + NADPH + H+ (R01775, EC 1.1.1.3). Catalysed by homoserine dehydrogenase: CDO87_15870.

This pathway is Lysine biosynthesis - Sagittula sp. P11.
KEGG pathway sagu00300
Class: Metabolism > Amino acid metabolism

Modules complete in this genome:
Lysine biosynthesis, succinyl-DAP pathway, aspartate => lysine (M00016)
